A KEGG organism pathway
Organism: Paenibacillus polymyxa E681 (Prokaryotes > Bacteria > Bacilli > Paenibacillus)
Derived from the reference map by orthology, which does not show that the pathway is active here.

Reactions:
* L-Aspartate => 4-Phospho-L-aspartate. ATP + L-Aspartate <=> ADP + 4-Phospho-L-aspartate (R00480, EC 2.7.2.4). Catalysed by aspartate kinase: PPE_01944, PPE_02857.
* Sulfate => Adenylyl sulfate. ATP + Sulfate <=> Diphosphate + Adenylyl sulfate (R00529, EC 2.7.7.4). Catalysed by sulfate adenylyltransferase: sat (PPE_04243).
* Pyruvate + L-Aspartate 4-semialdehyde => (2S,4S)-4-Hydroxy-2,3,4,5-tetrahydrodipicolinate. L-Aspartate 4-semialdehyde + Pyruvate <=> (2S,4S)-4-Hydroxy-2,3,4,5-tetrahydrodipicolinate + H2O (R10147, EC 4.3.3.7). Catalysed by 4-hydroxy-tetrahydrodipicolinate synthase: PPE_01945, PPE_02370.
* (2S,4S)-4-Hydroxy-2,3,4,5-tetrahydrodipicolinate => 2,3,4,5-Tetrahydrodipicolinate. 2,3,4,5-Tetrahydrodipicolinate + NAD+ + H2O <=> (2S,4S)-4-Hydroxy-2,3,4,5-tetrahydrodipicolinate + NADH + H+ (R04198, EC 1.17.1.8). Catalysed by 4-hydroxy-tetrahydrodipicolinate reductase: PPE_02719.
* (2S,4S)-4-Hydroxy-2,3,4,5-tetrahydrodipicolinate => 2,3,4,5-Tetrahydrodipicolinate. 2,3,4,5-Tetrahydrodipicolinate + NADP+ + H2O <=> (2S,4S)-4-Hydroxy-2,3,4,5-tetrahydrodipicolinate + NADPH + H+ (R04199, EC 1.17.1.8). Catalysed by 4-hydroxy-tetrahydrodipicolinate reductase: PPE_02719.

Other genes on the map:
* PPE_01943: aspartate-semialdehyde dehydrogenase [K00133; EC 1.2.1.11]

Name of this pathway: Monobactam biosynthesis - Paenibacillus polymyxa E681
KEGG pathway ppy00261
Class: Metabolism > Biosynthesis of other secondary metabolites

Monobactams are beta-lactam antibiotics containing a monocyclic beta-lactam nucleus, which is structurally different from penicillin and cephalosporin core structures with another fused ring. This diagram shows biosynthesis of nocardicin A, a naturally occurring monobactam, via the pentapeptide formed by condensation of L-4-hydroxyphenylglycine (L-pHPG), L-arginine and L-serine. Other naturally occurring monobactams are also shown but the biosynthetic pathway is not yet fully characterized. Sulfazecin and other 3-aminomonobactamic acid derivatives are derived from serine or threonine, and tabtoxinine-beta-lactam is a phytotoxin. Aztreonam, a synthetic monobactam originally isolated as SQ 26,180 from Chromobacterium violaceum, is the first clinically used monobactam.
